SRR9220051.asm1 (Gibbons-Lab/2021_microbiome_course_data): Glycolysis
Organism: an organism or community that the file does not name
3 reactions and 3 genes.
The model file names no subsystems; reactions are grouped by the subsystem or pathway that their identifiers have in BiGG, VMH, KEGG or MetaCyc, so a group may be only a fragment of its pathway.

1. Dehydrogluconokinase (2DHGLCK), EC 2.7.1.13
   2-Dehydro-D-gluconate + ATP + 2 H+ -> 6-Phospho-2-dehydro-D-gluconate + ADP  (cytosol)
   Genes: k141_71_6
   Rhea 10788, 10789; KEGG R02658; MetaNetX MNXR94789

2. Phosphogluconate 2 dehydrogenase (PGLCNDH), EC 1.1.1.43
   6-Phospho-2-dehydro-D-gluconate + NADPH <-> 6-Phospho-D-gluconate + 2 H+ + NADP+  (cytosol)
   Genes: k141_12_17
   Rhea 16817, 16818; KEGG R02034; MetaNetX MNXR102540

3. PDH2
   CoA + FMN C17H19N4O9P + H+ + Pyruvate -> Acetyl-CoA + CO2 + Reduced FMN  (cytosol)
   Genes: k141_202_7
   Rhea 44140, 44141; MetaNetX MNXR102426

Genes: k141_71_6, k141_202_7, k141_12_17